Pathway: Nonribosomal peptide structures - Klebsiella michiganensis HKOPL1
KEGG pathway koy01054
Organism: Klebsiella michiganensis HKOPL1 (Prokaryotes > Bacteria > Enterobacteria > Klebsiella)
The steps and any description are KEGG's general ones. This genome's genes are matched to them by orthology.
Class: Metabolism > Metabolism of terpenoids and polyketides

Genes
- J415_18875: aspartate racemase [K01779; EC 5.1.1.13]
